AGORA2 Peptoniphilus lacrimalis DSM 7455: Butanoate metabolism
Organism: Peptoniphilus lacrimalis DSM 7455
13 reactions and 1 gene.
Reactions are grouped by the subsystem they have in other AGORA2 strains.

1. 2-hydroxyglutarate dehydrogenase, EC 1.1.99.2
   2-Oxoglutarate + H+ + NADH <=> 2-hydroxyglutarate + NAD+  (cytoplasm)

2. (E)-Glutaconate CoA-transferase (2-hydroxyglutarate), EC 2.8.3.12
   2-hydroxyglutarate + Acetyl-CoA + H+ <=> 2-hydroxyglutaryl-CoA + Acetate  (cytoplasm)

3. 2-hydroxyglutaryl-CoA dehydratase
   2-hydroxyglutaryl-CoA => Glutaconoyl-CoA + H2O  (cytoplasm)

4. Glutaconyl-CoA decarboxylase, EC 4.1.1.70
   Glutaconoyl-CoA [cytoplasm] + Sodium [cytoplasm] => crotonoyl-CoA(4-) [cytoplasm] + CO2 [cytoplasm] + Sodium [extracellular]

5. acyl-CoA dehydrogenase (butanoyl-CoA)
   crotonoyl-CoA(4-) + H+ + NADH => Butanoyl-CoA + NAD+  (cytoplasm)

6. Butyryl-CoA:acetate CoA-transferase, EC 2.8.3.8
   Acetate + Butanoyl-CoA => Acetyl-CoA + Butyrate  (cytoplasm)

7. (E)-Glutaconate CoA-transferase (glutarate), EC 2.8.3.12
   Acetyl-CoA + Glutarate <=> Acetate + glutaryl-CoA(5-)  (cytoplasm)

8. Glutaryl-CoA dehydrogenase, EC 1.3.99.32
   FAD + glutaryl-CoA(5-) + H+ => FADH2 + Glutaconoyl-CoA  (cytoplasm)

9. Conversion of crotonoyl-CoA to butyryl-CoA by Bcd-Etf complex
   crotonoyl-CoA(4-) + Oxidized ferredoxin + 2 H+ + 2 NADH <=> Butanoyl-CoA + Reduced ferredoxin + 2 NAD+  (cytoplasm)

10. Ferredoxin:NAD oxidoreductase, generating a proton motive force, EC 1.18.1.3
   Reduced ferredoxin [cytoplasm] + NAD+ [cytoplasm] <=> Oxidized ferredoxin [cytoplasm] + H+ [extracellular] + NADH [cytoplasm]

11. Hydroxymethylglutaryl-CoA lyase, EC 4.1.3.4
   Hydroxymethylglutaryl-CoA => Acetoacetate + Acetyl-CoA  (cytoplasm)

12. acetoacetyl-CoA reductase reversible
   Acetoacetyl-CoA + H+ + NADPH => (S)-3-hydroxybutanoyl-CoA(4-) + NADP+  (cytoplasm)
   Genes: g.29655.CDS.535 or g.29655.CDS.535

13. (S)-3-Hydroxybutanoyl-coa[c] 3-epimerase, EC 5.1.2.3
   (S)-3-hydroxybutanoyl-CoA(4-) <=> (R)-3-hydroxybutanoyl-CoA(4-)  (cytoplasm)